One subsystem of Mus musculus (SchroederLabWSU/ecMMU1868-TPS), a genome-scale metabolic model of Mus musculus: 17 reactions and 5 genes.

1. 3  4 hydroxyphenyl  lactate formation, EC 1.1.1.222, 1.1.1.237
   3-(4-Hydroxyphenyl)Pyruvate [mitochondrion] + H+ [mitochondrion] + NADH [mitochondrion] + 0.910841 prot_standard [cytoplasm] → 3-(4-Hydroxyphenyl)Lactate [mitochondrion] + NAD+ [mitochondrion]

2. 4 hydroxycinnamate formation, EC 4.2.1.-
   3-(4-Hydroxyphenyl)Lactate [mitochondrion] + 0.910841 prot_standard [cytoplasm] → Trans-4-Coumarate [mitochondrion] + H2O [mitochondrion]

3. P coumaroyl CoA formation, EC 6.2.1.12
   Trans-4-Coumarate [mitochondrion] + ATP [mitochondrion] + CoA [mitochondrion] + 0.910841 prot_standard [cytoplasm] → AMP [mitochondrion] + P-Coumaroyl Coenzyme A [mitochondrion] + Diphosphate [mitochondrion]

4. 4 hydroxybenzoyl CoA formation
   CoA [mitochondrion] + P-Coumaroyl Coenzyme A [mitochondrion] + H2O [mitochondrion] + NAD+ [mitochondrion] + 0.910841 prot_standard [cytoplasm] → 4-Hydroxybenzoyl Coenzyme A [mitochondrion] + Acetyl Coenzyme A [mitochondrion] + H+ [mitochondrion] + NADH [mitochondrion]

5. 4 hydroxybenzoate formation, EC 3.1.2.23
   4-Hydroxybenzoyl Coenzyme A [mitochondrion] + H2O [mitochondrion] + 0.910841 prot_standard [cytoplasm] → 4-Hydroxybenzoate [mitochondrion] + CoA [mitochondrion] + H+ [mitochondrion]

6. Hydroxybenzoate Decaprenyltransferase, EC 2.5.1.39
   4-Hydroxybenzoate [mitochondrion] + All Trans Decaprenyl Diphosphate [mitochondrion] + 1483.21 prot_Q66JT7 [cytoplasm] → 3-Decaprenyl-4-Hydroxybenzoate [mitochondrion] + Diphosphate [mitochondrion]
   Genes: Coq2

7. Hydroxylation of 3-Decaprenyl-4-hydroxybenzoate (NADH)
   3-Decaprenyl-4-Hydroxybenzoate [mitochondrion] + H+ [mitochondrion] + NADH [mitochondrion] + Oxygen [mitochondrion] + 0.910841 prot_standard [cytoplasm] → 3-Decaprenyl-4,5-Dihdydroxybenzoate [mitochondrion] + H2O [mitochondrion] + NAD+ [mitochondrion]

8. Dihydroxydecaprenylbenzoate methyltransferase
   3-Decaprenyl-4,5-Dihdydroxybenzoate [mitochondrion] + S-Adenosyl-L-Methionine [mitochondrion] + 0.829173 prot_Q3TLJ6 [cytoplasm] → 3-Decaprenyl-4-Hydroxy-5-Methoxybenzoate [mitochondrion] + S-Adenosyl-L-Homocysteine [mitochondrion] + H+ [mitochondrion]
   Genes: Coq3

9. 3-Decaprenyl-4-hydroxy-5-methoxybenzoate  decarboxylation, EC 4.1.1
   3-Decaprenyl-4-Hydroxy-5-Methoxybenzoate [mitochondrion] + H+ [mitochondrion] + 0.910841 prot_standard [cytoplasm] → 2-Decaprenyl-6-Methoxyphenol [mitochondrion] + CO2 [mitochondrion]

10. Ubiquinone biosynthesis monooxgenase COQ6
   2-Decaprenyl-6-Methoxyphenol [mitochondrion] + Oxygen [mitochondrion] + 32.0186 prot_D6RG57 [cytoplasm] → 2-Decaprenyl-6-Methoxy-1,4-Benzoquinone [mitochondrion] + H2O [mitochondrion]
   Genes: Coq6

11. Ubiquinone biosynthesis methyltransferase COQ5
   2-Decaprenyl-6-Methoxy-1,4-Benzoquinone [mitochondrion] + S-Adenosyl-L-Methionine [mitochondrion] + 0.910841 prot_standard [cytoplasm] → 2-Decaprenyl-6-Methoxy-3-Methyl-1,4-Benzoquinone [mitochondrion] + S-Adenosyl-L-Homocysteine [mitochondrion] + H+ [mitochondrion]

12. Ubiquinone biosynthesis COQ7
   2-Decaprenyl-6-Methoxy-3-Methyl-1,4-Benzoquinone [mitochondrion] + H+ [mitochondrion] + NADPH [mitochondrion] + Oxygen [mitochondrion] + 7.53468 prot_A0A140LIF0 [cytoplasm] → 2-Decaprenyl-5-Hydroxy-6-Methoxy-3-Methyl-1,4-Benzoquinone [mitochondrion] + H2O [mitochondrion] + NADP+ [mitochondrion]
   Genes: Coq7

13. Methyltransferase COQ3
   2-Decaprenyl-5-Hydroxy-6-Methoxy-3-Methyl-1,4-Benzoquinone [mitochondrion] + S-Adenosyl-L-Methionine [mitochondrion] + 0.696914 prot_Q3TLJ6 [cytoplasm] → S-Adenosyl-L-Homocysteine [mitochondrion] + H+ [mitochondrion] + Ubiquinone-10 [mitochondrion]
   Genes: Coq3

14. RXN-9234, EC 1.14.13.-
   2-Decaprenyl-6-Methoxyphenol [mitochondrion] + H+ [mitochondrion] + NADPH [mitochondrion] + Oxygen [mitochondrion] + 1.57187 prot_D6RG57 [cytoplasm] → 2-[(2E,6E,10E,14E,18E,22E,26E,30E,34E)-3,7,11,15,19,23,27,31,35,39-decamethyltetraconta-2,6,10,14,18,22,26,30,34,38-decaen-1-yl]-6-methoxybenzene-1,4-diol [mitochondrion] + H2O [mitochondrion] + NADP+ [mitochondrion]
   Genes: Coq6

15. Hydroxylation of 3-Decaprenyl-4-hydroxybenzoate (NADPH)
   3-Decaprenyl-4-Hydroxybenzoate [mitochondrion] + H+ [mitochondrion] + NADPH [mitochondrion] + Oxygen [mitochondrion] + 0.910841 prot_standard [cytoplasm] → 3-Decaprenyl-4,5-Dihdydroxybenzoate [mitochondrion] + H2O [mitochondrion] + NADP+ [mitochondrion]

16. 2-Methoxy-6-Polyprenyl-1, 4-Benzoquinol Methylase
   2-Methoxy-6-All Trans-Decaprenyl-2-Methoxy-1,4-Benzoquinol [mitochondrion] + S-Adenosyl-L-Methionine [mitochondrion] + 99.6264 prot_Q9CXI0 [cytoplasm] → 6-Methoxy-3-Methyl-2-All-Trans-Decaprenyl-1,4-Benzoquinol [mitochondrion] + S-Adenosyl-L-Homocysteine [mitochondrion] + H+ [mitochondrion]
   Genes: Coq5

17. 3-Demethylubiquinol 3-O-Methyltransferase
   3-Demethylubiquinol-10 [mitochondrion] + S-Adenosyl-L-Methionine [mitochondrion] + 0.829173 prot_Q3TLJ6 [cytoplasm] → S-Adenosyl-L-Homocysteine [mitochondrion] + 3 H+ [mitochondrion] + Ubiquinol-10 [mitochondrion]
   Genes: Coq3

Genes: Coq3, Coq6, Coq7, Coq2, Coq5

Subsystem: Ubiquinone synthesis